AGORA2 Helicobacter pylori Puno120: Selenoamino acid metabolism
Organism: Helicobacter pylori Puno120
3 reactions and 3 genes.
Reactions are grouped by the subsystem they have in other AGORA2 strains.

- H2O + selenomethionine <-> 2-Oxobutanoate + Methaneselenol + Ammonium in the cytoplasm. Cystathionine Gamma-Lyase (EC 4.4.1.1), encoded by 1055528.4.107.peg. KEGG R04770.
- ATP + H+ + selenate -> Adenylylselenate + Diphosphate in the cytoplasm. Selenate Adenylyltransferase (EC 2.7.7.4), encoded by WP_000696085.1.
- Selenohomocysteine + L-serine -> H2O + Selenocystathionine in the cytoplasm. Selanocystathionine Beta-Synthase (EC 4.2.1.22), encoded by HPPN120_RS00535. MetaNetX MNXR4803.

Genes: 1055528.4.107.peg, WP_000696085.1, HPPN120_RS00535